EMBL GEMs Turicimonas muris YL45: Tyrosine, Tryptophan, and Phenylalanine Metabolism
Organism: Turicimonas muris YL45
15 reactions and 15 genes.
The model file names no subsystems; reactions are grouped by the subsystem or pathway that their identifiers have in BiGG, VMH, KEGG or MetaCyc, so a group may be only a fragment of its pathway.

1. 3-deoxy-D-arabino-heptulosonate 7-phosphate synthetase (DDPA), EC 2.5.1.54
   D-Erythrose 4-phosphate + H2O + Phosphoenolpyruvate → 2-Dehydro-3-deoxy-D-arabino-heptonate 7-phosphate + Phosphate  (cytosol)
   Genes: I5Q81_RS04080 [WP_066593906_1] or aroG [WP_066593975_1]

2. 3-dehydroquinate synthase (DHQS), EC 4.2.3.4
   2-Dehydro-3-deoxy-D-arabino-heptonate 7-phosphate → 3-Dehydroquinate + Phosphate  (cytosol)
   Genes: aroB [WP_066595417_1]

3. 3-dehydroquinate dehydratase, irreversible (DHQTi), EC 4.2.1.10
   3-Dehydroquinate → 3-Dehydroshikimate + H2O  (cytosol)
   Genes: aroQ [WP_066593785_1]

4. Shikimate dehydrogenase (SHK3Dr), EC 1.1.1.282
   3-Dehydroshikimate + H+ + Nicotinamide adenine dinucleotide phosphate - reduced ⇌ Nicotinamide adenine dinucleotide phosphate + Shikimate  (cytosol)
   Genes: aroE [WP_066593776_1]

5. Shikimate kinase (SHKK), EC 2.7.1.71
   ATP + Shikimate → ADP + H+ + Shikimate 5-phosphate  (cytosol)
   Genes: I5Q81_RS08950 [WP_066595419_1]

6. 3-phosphoshikimate 1-carboxyvinyltransferase (PSCVT), EC 2.5.1.19
   Phosphoenolpyruvate + Shikimate 5-phosphate ⇌ 5-O-(1-Carboxyvinyl)-3-phosphoshikimate + Phosphate  (cytosol)
   Genes: I5Q81_RS10665 [WP_066591061_1] or aroA [WP_066591063_1]

7. Chorismate synthase (CHORS), EC 4.2.3.5
   5-O-(1-Carboxyvinyl)-3-phosphoshikimate → Chorismate + Phosphate  (cytosol)
   Genes: aroC [WP_066592745_1]

8. Chorismate mutase (CHORM), EC 5.4.99.5
   Chorismate → Prephenate  (cytosol)
   Genes: pheA [WP_066591059_1]

9. Prephenate dehydrogenase (PPND), EC 1.3.1.12
   Nicotinamide adenine dinucleotide + Prephenate → 3-(4-Hydroxyphenyl)pyruvate + CO2 + Nicotinamide adenine dinucleotide - reduced  (cytosol)
   Genes: I5Q81_RS10665 [WP_066591061_1]

10. Tyrosine transaminase (TYRTA), EC 2.6.1.1, 2.6.1.5, 2.6.1.57
   2-Oxoglutarate + L-Tyrosine ⇌ 3-(4-Hydroxyphenyl)pyruvate + L-Glutamate  (cytosol)
   Genes: WP_066590609.1 or I5Q81_RS09130 [WP_066595525_1] or hisC [WP_084081400_1]

11. Phenylalanine transaminase (PHETA1), EC 2.6.1.9
   2-Oxoglutarate + L-Phenylalanine ⇌ L-Glutamate + Phenylpyruvate  (cytosol)
   Genes: WP_066590609.1 or I5Q81_RS12265 [WP_066591677_1] or I5Q81_RS09130 [WP_066595525_1] or hisC [WP_084081400_1]

12. Prephenate dehydratase (PPNDH), EC 4.2.1.91
   H+ + Prephenate → CO2 + H2O + Phenylpyruvate  (cytosol)
   Genes: pheA [WP_066591059_1]

13. Indole 3 pyruvate decarboxylase (INDPYRD), EC 4.1.1.74
   H+ + Indolepyruvate ⇌ CO2 + Indole 3 acetaldehyde  (cytosol)

14. Tryptophanase (L-tryptophan) (TRPAS2), EC 4.1.99.1
   H2O + L-Tryptophan ⇌ Indole + Ammonium + Pyruvate  (cytosol)

15. Tryptophan synthase (indole) (TRPS2), EC 4.2.1.20
   Indole + L-Serine → H2O + L-Tryptophan  (cytosol)
   Genes: trpB [WP_066593588_1]

Genes: pheA, aroC, I5Q81_RS04080, aroG, aroB, aroQ, WP_066590609.1, I5Q81_RS12265, I5Q81_RS09130, hisC, I5Q81_RS10665, aroA, aroE, I5Q81_RS08950, trpB